A KEGG organism pathway
Organism: Vibrio cholerae O1 El Tor MS6 (Prokaryotes > Bacteria > other Gammaproteobacteria > Vibrio)
Projected from a reference pathway through KEGG orthologs, so not all of it need apply to this organism.

[Reactions]
Succinate + Quinone => Fumarate + Hydroquinone. Quinone + Succinate <=> Hydroquinone + Fumarate (R02164, EC 1.3.5.1). Catalysed by succinate dehydrogenase flavoprotein subunit: MS6_1849; succinate dehydrogenase iron-sulfur subunit: MS6_1848; succinate dehydrogenase cytochrome b subunit: MS6_1851; succinate dehydrogenase membrane anchor subunit: MS6_1850; succinate dehydrogenase flavoprotein subunit: MS6_2373; succinate dehydrogenase iron-sulfur subunit: MS6_2374; succinate dehydrogenase subunit C: MS6_2375; succinate dehydrogenase subunit D: MS6_2376.

[Other genes on the map]
MS6_1652: NADH dehydrogenase [K03885; EC 1.6.5.9]
MS6_0395: ubiquinol-cytochrome C reductase iron-sulfursubunit [K00411; EC 7.1.1.8]
MS6_0396: ubiquinol-cytochrome C reductase, cytochrome Bsubunit [K00412]
MS6_0397: ubiquinol cytochrome C oxidoreductase, cytochrome C1 subunit [K00413]
MS6_1214: cytochrome c oxidase subunit CcoN [K00404; EC 7.1.1.9]
MS6_1213: cytochrome c oxidase subunit CcoO [K00405]
MS6_1212: cytochrome c oxidase subunit CcoQ [K00407]
MS6_1211: cytochrome c oxidase subunit CcoP [K00406]
MS6_1354: cytochrome d ubiquinol oxidase subunit I [K00425; EC 7.1.1.7]
MS6_1607: cytochrome d ubiquinol oxidase subunit I [K00425; EC 7.1.1.7]
MS6_A0913: cytochrome d ubiquinol oxidase subunit I [K00425; EC 7.1.1.7]
MS6_1353: cytochrome d ubiquinol oxidase subunit II [K00426; EC 7.1.1.7]
MS6_1606: cytochrome d ubiquinol oxidase subunit II [K00426; EC 7.1.1.7]
MS6_A0914: cytochrome d ubiquinol oxidase subunit II [K00426; EC 7.1.1.7]
MS6_0019: ATP synthase alpha chain [K02111; EC 7.1.2.2, 7.2.2.1]
MS6_0021: ATP synthase beta chain [K02112; EC 7.1.2.2, 7.2.2.1]
MS6_0020: ATP synthase gamma chain [K02115]
MS6_0018: ATP synthase delta chain [K02113]
MS6_0022: ATP synthase epsilon chain [K02114]
MS6_0015: ATP synthase A chain [K02108]
MS6_0017: ATP synthase B chain [K02109]
MS6_0016: ATP synthase C chain [K02110]
MS6_2268: inorganic pyrophosphatase [K01507; EC 3.6.1.1]
MS6_1468: manganese-dependent inorganic pyrophosphatase [K15986; EC 3.6.1.1]
MS6_0540: polyphosphate kinase [K00937; EC 2.7.4.1]
MS6_0545: polyphosphate kinase 2 [K22468; EC 2.7.4.34]

The pathway described above: Oxidative phosphorylation - Vibrio cholerae O1 El Tor MS6
KEGG pathway vcs00190
Class: Metabolism > Energy metabolism

[Modules complete in this genome]
Fumarate reductase, prokaryotes (M00150)
Cytochrome c oxidase, cbb3-type (M00156)
Succinate dehydrogenase, prokaryotes (M00149)
Cytochrome bc1 complex respiratory unit (M00151)
F-type ATPase, prokaryotes and chloroplasts (M00157)
